# Pinene, camphor and geraniol degradation - Flavobacterium psychrophilum JIP02/86
KEGG pathway fps00907
Organism: Flavobacterium psychrophilum JIP02/86 (Prokaryotes > Bacteria > Bacteroidota > Flavobacterium)
Derived from the reference map by orthology, which does not show that the pathway is active here.
Class: Metabolism > Metabolism of terpenoids and polyketides

Reactions:
- 3-Hydroxy-3-(4-methylpent-3-en-1-yl)glutaryl-CoA => 7-Methyl-3-oxo-6-octenoyl-CoA. 3-Hydroxy-3-(4-methylpent-3-en-1-yl)glutaryl-CoA <=> 7-Methyl-3-oxo-6-octenoyl-CoA + Acetate (R08090, EC 4.1.3.4). Catalysed by hydroxymethylglutaryl-CoA lyase: mvaB (FP1821).
- 7-Methyl-3-oxo-6-octenoyl-CoA => 5-Methylhex-4-enoyl-CoA. 7-Methyl-3-oxo-6-octenoyl-CoA + CoA <=> 5-Methylhex-4-enoyl-CoA + Acetyl-CoA (R08091, EC 2.3.1.16). Catalysed by acetyl-CoA acyltransferase: FP1725.
- 5-Methyl-3-oxo-4-hexenoyl-CoA => 3-Methylcrotonyl-CoA. 5-Methyl-3-oxo-4-hexenoyl-CoA + CoA <=> 3-Methylcrotonyl-CoA + Acetyl-CoA (R08095, EC 2.3.1.16). Catalysed by acetyl-CoA acyltransferase: FP1725.
